Folate metabolism in Streptococcus mitis SK569
Subsystem of AGORA2 Streptococcus mitis SK569, a genome-scale metabolic model of Streptococcus mitis SK569, version 2.01. It holds 26 reactions and 30 genes.

1. 4-amino-4-deoxychorismate synthase (ADCS), EC 2.6.1.85
   chorismate + L-glutamine → 4-amino-4-deoxychorismate + L-glutamate  (cytosol)
   Genes: 1035187.4.1240_22.peg or 1035187.4.1395_21.peg
   MetaNetX MNXR30623

2. 4-aminobenzoate synthase (ADCL), EC 4.1.3.38
   4-amino-4-deoxychorismate → 4-Aminobenzoate + H+ + Pyruvate  (cytosol)
   Genes: 1035187.4.1240_22.peg
   MetaNetX MNXR467

3. dihydropteroate synthase (DHPS), EC 2.5.1.15
   2-Amino-4-hydroxy-6-hydroxymethyl-7,8-dihydropteridine + 4-Aminobenzoate → Dihydropteroate + H2O  (cytosol)
   Genes: (WP_000240944.1 or HMPREF9959_RS11340) or WP_000769894.1
   MetaNetX MNXR1587

4. dihydrofolate synthase (DHFS), EC 6.3.2.12
   ATP + Dihydropteroate + L-glutamate → ADP + 7,8-Dihydrofolate + H+ + phosphate  (cytosol)
   Genes: 1035187.4.1660_11_19.peg or 1035187.4.552_11_19.peg
   MetaNetX MNXR32670

5. dihydrofolate reductase (DHFOR2), EC 1.5.1.3
   7,8-Dihydrofolate + NADP+ ⇌ Folate + NADPH  (cytosol)
   Genes: HMPREF9959_RS03060 or HMPREF9959_RS03640 or WP_000162478.1
   MetaNetX MNXR2269

6. Dihydrofolate Reductase (DHFR), EC 1.5.1.3
   7,8-Dihydrofolate + H+ + NADPH ⇌ NADP+ + 5,6,7,8-Tetrahydrofolate  (cytosol)
   Genes: 1035187.4.167_12.peg or 1035187.4.57_12.peg
   Rhea 15012; KEGG R00939; MetaNetX MNXR97401

7. 5-Formyltetrahydrofolate:L-glutamate N-formiminotransferase (5MTHFGLUNFT)
   5-formyltetrahydrofolate(2-) + L-glutamate ⇌ H+ + N-Formyl-L-glutamate + 5,6,7,8-Tetrahydrofolate  (cytosol)
   Genes: WP_000163713.1 or HMPREF9959_RS02885

8. TetrahydrofolateL-glutamate gamma-ligase (ADP-forming) (FPGS_tm), EC 6.3.2.17
   ATP + L-glutamate + 5,6,7,8-Tetrahydrofolate → ADP + H+ + phosphate + Tetrahydrofolyl-[Glu](2)  (cytosol)
   Genes: 1035187.4.1660_11_19.peg or 1035187.4.552_11_19.peg
   MetaNetX MNXR82872

9. Formate-Tetrahydrofolate Ligase (FTHFL), EC 6.3.2.17
   ATP + Formate + 5,6,7,8-Tetrahydrofolate → 10-Formyltetrahydrofolate + ADP + phosphate  (cytosol)
   Genes: HMPREF9959_RS09695 or WP_000845254.1
   MetaNetX MNXR2319

10. Folylpolyglutamate Synthetase (10Fthf) (FPGS7), EC 6.3.2.17
   10-Formyltetrahydrofolate + ATP + 4 L-glutamate → 10-formyltetrahydrofolate-[Glu](5) + ADP + 3 H2O + H+ + phosphate  (cytosol)
   Genes: (HMPREF9959_RS11335 or HMPREF9959_RS05645) and (WP_000657451.1 or HMPREF9959_RS05645 or HMPREF9959_RS11335 or WP_000464355.1)
   MetaNetX MNXR81305

11. Methenyltetrahydrofolate Cyclohydrolase (MTHFC), EC 3.5.4.9
   H2O + 5,10-Methenyltetrahydrofolate ⇌ 10-Formyltetrahydrofolate + H+  (cytosol)
   Genes: (HMPREF9959_RS09695 or WP_000845254.1) or (HMPREF9959_RS03985 and HMPREF9959_RS03985)
   Rhea 23703; KEGG R01655; MetaNetX MNXR101748

12. Glutamate formiminotransferase (EC 2.1.2.5) @ Glutamate formyltransferase (GLUFORT)
   5-Formiminotetrahydrofolate + L-glutamate ⇌ N-Formimidoyl-L-glutamate + H+ + 5,6,7,8-Tetrahydrofolate  (cytosol)
   Genes: WP_000163713.1 or HMPREF9959_RS02885
   MetaNetX MNXR32839

13. Glycine Cleavage System (GLYCL), EC 2.1.2.10
   Glycine + NAD+ + 5,6,7,8-Tetrahydrofolate → CO2 + 5,10-Methylenetetrahydrofolate + NADH + Ammonium  (cytosol)
   Genes: WP_000717512.1 or HMPREF9959_RS05145
   MetaNetX MNXR83036

14. methylenetetrahydrofolate reductase NADPH2 (METFR), EC 1.5.1.20
   5-Methyltetrahydrofolate + NADP+ ⇌ 2 H+ + 5,10-Methylenetetrahydrofolate + NADPH  (cytosol)
   Genes: HMPREF9959_RS03080
   MetaNetX MNXR3645

15. Methylenetetrahydrofolate Dehydrogenase (NADP) (MTHFD), EC 1.5.1.5
   5,10-Methylenetetrahydrofolate + NADP+ ⇌ 5,10-Methenyltetrahydrofolate + NADPH  (cytosol)
   Genes: HMPREF9959_RS03985 and HMPREF9959_RS03985
   Rhea 22815; KEGG R01220; MetaNetX MNXR101749

16. aminomethyltransferase (FOMETR)
   5-formyltetrahydrofolate(2-) + H+ ⇌ H2O + 5,10-Methenyltetrahydrofolate  (cytosol)
   Genes: HMPREF9959_RS05145 or WP_000717512.1
   MetaNetX MNXR2272

17. rxn03005 (THFHL)
   N2-Formyl-N1-(5-phospho-D-ribosyl)glycinamide + 2 H+ + 5,6,7,8-Tetrahydrofolate ⇌ N1-(5-Phospho-D-ribosyl)glycinamide + H2O + 5,10-Methenyltetrahydrofolate  (cytosol)
   Genes: WP_000717512.1 or HMPREF9959_RS05145

18. dihydropteroate synthase (FOLD3), EC 2.5.1.15
   2-Amino-4-hydroxy-6-hydroxymethyl-7,8-dihydropteridine diphosphate + 4-Aminobenzoate → Dihydropteroate + Diphosphate  (cytosol)
   Genes: 1035187.4.1661.peg
   MetaNetX MNXR69004

19. Meso-diaminopimelate D-dehydrogenase (DAPMDH), EC 1.4.1.16
   meso-2,6-Diaminoheptanedioate + H2O + NADP+ ⇌ H+ + L-2-Amino-6-oxopimelate + NADPH + Ammonium  (cytosol)
   Genes: 1035187.4.1635.peg
   MetaNetX MNXR93769

20. dihydroneopterin aldolase (DHNPA), EC 4.1.2.25
   Dihydroneopterin → 2-Amino-4-hydroxy-6-hydroxymethyl-7,8-dihydropteridine + glycolaldehyde  (cytosol)
   Genes: 1035187.4.1658_7.peg
   MetaNetX MNXR1567

21. 2-amino-4-hydroxy-6-hydroxymethyldihydropteridine diphosphokinase (HPPK), EC 2.7.6.3
   2-Amino-4-hydroxy-6-hydroxymethyl-7,8-dihydropteridine + ATP → 2-Amino-4-hydroxy-6-hydroxymethyl-7,8-dihydropteridine diphosphate + AMP + H+  (cytosol)
   Genes: 1035187.4.1658_7.peg
   MetaNetX MNXR55638

22. 5-Formethyltetrahydrofolate Cyclo-Ligase (FTHFCL), EC 6.3.3.2
   5-formyltetrahydrofolate(2-) + ATP → ADP + 5,10-Methenyltetrahydrofolate + phosphate  (cytosol)
   Genes: HMPREF9959_RS11825 or WP_000834334.1
   Rhea 10491; KEGG R02301; MetaNetX MNXR99668

23. GTP 7, 8-8, 9-Dihydrolase (r0120), EC 3.5.4.16
   GTP + H2O → Formamidopyrimidine nucleoside triphosphate  (cytosol)
   Genes: HMPREF9959_RS11330
   MetaNetX MNXR2834

24. Formamidopyrimidine Nucleoside Triphosphate 7, 8-8, 9-Dihydrolase (r0775), EC 3.5.4.16
   Formamidopyrimidine nucleoside triphosphate + H2O → 2,5-Diaminopyrimidine nucleoside triphosphate + Formate + H+  (cytosol)
   Genes: HMPREF9959_RS11330
   MetaNetX MNXR85297

25. GTP 7, 8-8, 9-Dihydrolase (r0777), EC 3.5.4.16
   2,5-Diaminopyrimidine nucleoside triphosphate → 2,5-Diamino-6-(5-triphosphoryl-3,4-trihydroxy-2-oxopentyl)- amino-4-oxopyrimidine  (cytosol)
   Genes: HMPREF9959_RS11330
   MetaNetX MNXR74388

26. 2-Amino-4-Hydroxy-6- (Erythro-1, 2, 3-Trihydroxypropyl) Dihydropteridine Triphosphate 7, 8-8, 9-Dihydrolase (r0708), EC 3.5.4.16
   7,8-dihydroneopterin 3-triphosphate(4-) + H2O → 2,5-Diamino-6-(5-triphosphoryl-3,4-trihydroxy-2-oxopentyl)- amino-4-oxopyrimidine  (cytosol)
   Genes: HMPREF9959_RS11330
   MetaNetX MNXR74304

Genes: WP_000163713.1, HMPREF9959_RS02885, 1035187.4.1240_22.peg, 1035187.4.1395_21.peg, 1035187.4.1635.peg, HMPREF9959_RS03060, HMPREF9959_RS03640, WP_000162478.1, 1035187.4.167_12.peg, 1035187.4.57_12.peg, 1035187.4.1660_11_19.peg, 1035187.4.552_11_19.peg, 1035187.4.1658_7.peg, WP_000240944.1, HMPREF9959_RS11340, WP_000769894.1, 1035187.4.1661.peg, HMPREF9959_RS05145, WP_000717512.1, HMPREF9959_RS11335, HMPREF9959_RS05645, WP_000657451.1, WP_000464355.1, HMPREF9959_RS11825, WP_000834334.1, HMPREF9959_RS09695, WP_000845254.1, HMPREF9959_RS03080, HMPREF9959_RS03985, HMPREF9959_RS11330